Metabolic pathways - Trachymyrmex cornetzi (part 6 of 7)
KEGG pathway tcz01100
Organism: Trachymyrmex cornetzi (Eukaryotes > Animals > Insects > Hymenoptera)
Derived from the reference map by orthology, which does not show that the pathway is active here.
Only part of this genome's gene assignments is listed here.

## Further reactions
  Pyridoxamine phosphate <=> Pyridoxamine. ATP + Pyridoxamine <=> ADP + Pyridoxamine phosphate (R02493, EC 2.7.1.35). Catalysed by pyridoxine kinase: Pdxk.
  Pyridoxamine phosphate <=> Pyridoxamine. Pyridoxamine + Orthophosphate <=> Pyridoxamine phosphate + H2O (R02494, EC 3.1.3.74). Catalysed by pyridoxal phosphate phosphatase PHOSPHO2: 108759215.
  Androstenedione <=> 5alpha-Androstane-3,17-dione. 5alpha-Androstane-3,17-dione + NADP+ <=> Androstenedione + NADPH + H+ (R10242, EC 1.3.1.22). Catalysed by 3-oxo-5-alpha-steroid 4-dehydrogenase 3 / polyprenol reductase: 108761136.
  Androsterone <=> Androsterone glucuronide. Androsterone + UDP-glucuronate <=> Androsterone glucuronide + UDP (R02478, EC 2.4.1.17). Catalysed by glucuronosyltransferase: 108760513.
  Estrone <=> Estradiol-17beta. Estradiol-17beta + NAD+ <=> Estrone + NADH + H+ (R02352, EC 1.1.1.62). Catalysed by 17beta-estradiol 17-dehydrogenase / very-long-chain 3-oxoacyl-CoA reductase: 108761944; 17beta-estradiol 17-dehydrogenase / 3alpha(17beta)-hydroxysteroid dehydrogenase (NAD+) / 3-oxoacyl-[acyl-carrier protein] reductase alpha subunit: 108767273.
  Estriol <=> 16alpha-Hydroxyestrone. Estriol + NAD+ <=> 16alpha-Hydroxyestrone + NADH + H+ (R04681, EC 1.1.1.62). Catalysed by 17beta-estradiol 17-dehydrogenase / very-long-chain 3-oxoacyl-CoA reductase: 108761944; 17beta-estradiol 17-dehydrogenase / 3alpha(17beta)-hydroxysteroid dehydrogenase (NAD+) / 3-oxoacyl-[acyl-carrier protein] reductase alpha subunit: 108767273.
  Estriol <=> 16alpha-Hydroxyestrone. Estriol + NADP+ <=> 16alpha-Hydroxyestrone + NADPH + H+ (R04682, EC 1.1.1.62). Catalysed by 17beta-estradiol 17-dehydrogenase / very-long-chain 3-oxoacyl-CoA reductase: 108761944; 17beta-estradiol 17-dehydrogenase / 3alpha(17beta)-hydroxysteroid dehydrogenase (NAD+) / 3-oxoacyl-[acyl-carrier protein] reductase alpha subunit: 108767273.
  Estrone <=> Estradiol-17beta. Estradiol-17beta + NADP+ <=> Estrone + NADPH + H+ (R02353, EC 1.1.1.62). Catalysed by 17beta-estradiol 17-dehydrogenase / very-long-chain 3-oxoacyl-CoA reductase: 108761944; 17beta-estradiol 17-dehydrogenase / 3alpha(17beta)-hydroxysteroid dehydrogenase (NAD+) / 3-oxoacyl-[acyl-carrier protein] reductase alpha subunit: 108767273.
  Thymidine <=> dTMP. dTMP + H2O <=> Thymidine + Orthophosphate (R01569, EC 3.1.3.5, 3.1.3.89). Catalysed by 5'-nucleotidase: 108770596; 5'-deoxynucleotidase: 108768894; 5'-nucleotidase: 108765567.
  Biotin <=> Biotinyl-5'-AMP. ATP + Biotin <=> Diphosphate + Biotinyl-5'-AMP (R01074, EC 6.3.4.10, 6.3.4.11, 6.3.4.15, 6.3.4.9). Catalysed by biotin---protein ligase: Hcs (108765342).
  Biotinyl-5'-AMP <=> Holo-[carboxylase]. Biotinyl-5'-AMP + Apo-[carboxylase] <=> AMP + Holo-[carboxylase] (R05145, EC 6.3.4.10, 6.3.4.11, 6.3.4.15, 6.3.4.9). Catalysed by biotin---protein ligase: Hcs.
  Maltose <=> D-Glucose. Maltose + H2O <=> 2 D-Glucose (R00028, EC 3.2.1.20). Catalysed by alpha-glucosidase: 108759649; lysosomal alpha-glucosidase: 108761426.
  S-Adenosyl-L-homocysteine <=> S-Adenosyl-L-methionine. S-Adenosyl-L-methionine + Glycine <=> S-Adenosyl-L-homocysteine + Sarcosine (R00367, EC 2.1.1.20). Catalysed by glycine N-methyltransferase: Gnmt (108770094).
  6-Pyruvoyltetrahydropterin <=> 6-Lactoyl-5,6,7,8-tetrahydropterin. 6-Lactoyl-5,6,7,8-tetrahydropterin + NADP+ <=> 6-Pyruvoyltetrahydropterin + NADPH + H+ (R04285, EC 1.1.1.21). Catalysed by aldehyde reductase: 108763706.
  6-Lactoyl-5,6,7,8-tetrahydropterin <=> Tetrahydrobiopterin. Tetrahydrobiopterin + NADP+ <=> 6-Lactoyl-5,6,7,8-tetrahydropterin + NADPH + H+ (R01813, EC 1.1.1.153). Catalysed by sepiapterin reductase: Sptr.
  Tetrahydrobiopterin <=> Dihydrobiopterin. Dihydrobiopterin + NADH + H+ <=> Tetrahydrobiopterin + NAD+ (R01793, EC 1.5.1.34). Catalysed by dihydropteridine reductase: Dhpr (108769938).
  7,8-Dihydrobiopterin <=> Sepiapterin. 7,8-Dihydrobiopterin + NADP+ <=> Sepiapterin + NADPH + H+ (R02975, EC 1.1.1.153). Catalysed by sepiapterin reductase: Sptr.
  Tetrahydrobiopterin <=> Dihydrobiopterin. Dihydrobiopterin + NADPH + H+ <=> Tetrahydrobiopterin + NADP+ (R01794, EC 1.5.1.34). Catalysed by dihydropteridine reductase: Dhpr.
  Tetrahydrobiopterin <=> 4a-Hydroxytetrahydrobiopterin. L-Phenylalanine + Tetrahydrobiopterin + Oxygen <=> L-Tyrosine + 4a-Hydroxytetrahydrobiopterin (R07211, EC 1.14.16.1). Catalysed by phenylalanine-4-hydroxylase: Hn.
  4a-Hydroxytetrahydrobiopterin <=> Dihydrobiopterin. 4a-Hydroxytetrahydrobiopterin <=> Dihydrobiopterin + H2O (R04734, EC 4.2.1.96). Catalysed by 4a-hydroxytetrahydrobiopterin dehydratase: Pcd (108766115).
  Tetrahydrobiopterin <=> 4a-Hydroxytetrahydrobiopterin. L-Tyrosine + Tetrahydrobiopterin + Oxygen <=> 3,4-Dihydroxy-L-phenylalanine + 4a-Hydroxytetrahydrobiopterin (R07212, EC 1.14.16.2). Catalysed by tyrosine 3-monooxygenase: ple.
  Tetrahydrobiopterin <=> 4a-Hydroxytetrahydrobiopterin. L-Tryptophan + Tetrahydrobiopterin + Oxygen <=> 5-Hydroxy-L-tryptophan + 4a-Hydroxytetrahydrobiopterin (R07213, EC 1.14.16.4). Catalysed by tryptophan 5-monooxygenase: Trhn.
  Tetrahydrobiopterin <=> 6-(1'-Hydroxy-2'-oxopropyl)-tetrahydropterin. Tetrahydrobiopterin + NADP+ <=> 6-(1'-Hydroxy-2'-oxopropyl)-tetrahydropterin + NADPH + H+ (R11764, EC 1.1.1.21). Catalysed by aldehyde reductase: 108763706.
  6-(1'-Hydroxy-2'-oxopropyl)-tetrahydropterin <=> 6-Pyruvoyltetrahydropterin. 6-(1'-Hydroxy-2'-oxopropyl)-tetrahydropterin + NADP+ <=> 6-Pyruvoyltetrahydropterin + NADPH + H+ (R11763, EC 1.1.1.153). Catalysed by sepiapterin reductase: Sptr.
  Tetrahydrobiopterin <=> 7,8-Dihydrobiopterin. Tetrahydrobiopterin + NADP+ <=> 7,8-Dihydrobiopterin + NADPH + H+ (R11765, EC 1.5.1.3). Catalysed by dihydrofolate reductase: Dhfr.
  N-Acetylneuraminate <=> N-Acetyl-D-mannosamine. N-Acetylneuraminate <=> N-Acetyl-D-mannosamine + Pyruvate (R01811, EC 4.1.3.3). Catalysed by N-acetylneuraminate lyase: 108758996.
  Very-long-chain acyl-CoA <=> Very-long-chain trans-2,3-dehydroacyl-CoA. Very-long-chain acyl-CoA + NADP+ <=> Very-long-chain trans-2,3-dehydroacyl-CoA + NADPH + H+ (R10828, EC 1.3.1.93). Catalysed by very-long-chain enoyl-CoA reductase: 108765056.
  Sphinganine <=> Sphinganine 1-phosphate. ATP + Sphinganine <=> ADP + Sphinganine 1-phosphate (R02976, EC 2.7.1.91). Catalysed by sphingosine kinase: Sk2.
  Sphinganine 1-phosphate <=> Ethanolamine phosphate. Sphinganine 1-phosphate <=> Ethanolamine phosphate + Hexadecanal (R02464, EC 4.1.2.27). Catalysed by sphinganine-1-phosphate aldolase: Sply.
  Ethanolamine phosphate <=> Acetaldehyde. Ethanolamine phosphate + H2O <=> Acetaldehyde + Ammonia + Orthophosphate (R00748, EC 4.2.3.2). Catalysed by ethanolamine-phosphate phospho-lyase: 108768468.
  Sphinganine <=> Dihydroceramide. Dihydroceramide + H2O <=> Fatty acid + Sphinganine (R06518, EC 3.5.1.23). Catalysed by neutral ceramidase: CDase.
  Sphinganine <=> Sphinganine 1-phosphate. Sphinganine 1-phosphate + H2O <=> Sphinganine + Orthophosphate (R06520, EC 3.1.3.4, 3.1.3.-). Catalysed by sphingosine-1-phosphate phosphatase 1: 108758240.
  Phytosphingosine <=> Phytoceramide. Phytoceramide + H2O <=> Fatty acid + Phytosphingosine (R06528, EC 3.5.1.23). Catalysed by neutral ceramidase: CDase.
  N-Acylsphingosine <=> Ceramide 1-phosphate. ATP + N-Acylsphingosine <=> ADP + Ceramide 1-phosphate (R01495, EC 2.7.1.138). Catalysed by ceramide kinase: Cerk (108759855), 108760590.
  N-Acylsphingosine <=> Sphingosine. Acyl-CoA + Sphingosine <=> CoA + N-Acylsphingosine (R01496, EC 2.3.1.291). Catalysed by sphingoid base N-palmitoyltransferase: schlank.
  Sphingosine <=> Sphingosine 1-phosphate. Sphingosine 1-phosphate + H2O <=> Sphingosine + Orthophosphate (R06521, EC 3.1.3.4, 3.1.3.-). Catalysed by sphingosine-1-phosphate phosphatase 1: 108758240.
  N-Acylsphingosine <=> Glucosylceramide. Glucosylceramide + H2O <=> D-Glucose + N-Acylsphingosine (R01498, EC 3.2.1.45). Catalysed by glucosylceramidase: 108762488.
  N-Acylsphingosine <=> Sphingomyelin. Sphingomyelin + H2O <=> N-Acylsphingosine + Choline phosphate (R02541, EC 3.1.4.12). Catalysed by sphingomyelin phosphodiesterase: 108770511; sphingomyelin phosphodiesterase 2: nSMase (108762317); sphingomyelin phosphodiesterase 4: 108766050.
  N-Acylsphingosine <=> Ceramide 1-phosphate. Ceramide 1-phosphate + H2O <=> N-Acylsphingosine + Orthophosphate (R06522, EC 3.1.3.4, 3.1.3.-). Catalysed by sphingosine-1-phosphate phosphatase 1: 108758240.
  N-Acylsphingosine <=> Sphingomyelin. N-Acylsphingosine + Phosphatidylcholine <=> Sphingomyelin + 1,2-Diacyl-sn-glycerol (R08969, EC 2.7.8.27). Catalysed by sphingomyelin synthase / ceramide phosphoethanolamine synthase / phosphatidylethanolamine phospholipase C: 108763111.
  S-(Hydroxymethyl)glutathione <=> S-Formylglutathione. S-(Hydroxymethyl)glutathione + NAD+ <=> S-Formylglutathione + NADH + H+ (R06983, EC 1.1.1.284). Catalysed by S-(hydroxymethyl)glutathione dehydrogenase / alcohol dehydrogenase: Fdh.
  S-Formylglutathione <=> Formate. S-Formylglutathione + H2O <=> Formate + Glutathione (R00527, EC 3.1.2.12). Catalysed by S-formylglutathione hydrolase: 108770758.
  (GlcNAc)2 (Man)5 (Asn)1 <=> (GlcNAc)3 (Man)5 (Asn)1. UDP-N-acetyl-D-glucosamine + G00012 <=> UDP + G00013 (R05983, EC 2.4.1.101). Catalysed by alpha-1,3-mannosyl-glycoprotein beta-1,2-N-acetylglucosaminyltransferase: Mgat1 (108763644).
  (GalNAc)2 (GlcA)1 (S)2 <=> DWA-2. G12336 + H2O <=> DWA-2 + N-Acetylgalactosamine 4-sulfate (R07825, EC 3.2.1.35). Catalysed by hyaluronoglucosaminidase: 108762301.
  Molybdoenzyme molybdenum cofactor <=> Thio-molybdenum cofactor. Molybdoenzyme molybdenum cofactor + L-Cysteine + Reduced acceptor + H+ <=> Thio-molybdenum cofactor + L-Alanine + H2O + Acceptor (R11583, EC 2.8.1.9). Catalysed by molybdenum cofactor sulfurtransferase: mal (108770374).
  3-Methoxy-4-hydroxyphenylacetaldehyde <=> Homovanillate. 3-Methoxy-4-hydroxyphenylacetaldehyde + NAD+ + H2O <=> Homovanillate + NADH + H+ (R04888, EC 1.2.1.5). Catalysed by aldehyde dehydrogenase (NAD(P)+): Aldh-III.
  3-Methoxy-4-hydroxyphenylacetaldehyde <=> Homovanillate. 3-Methoxy-4-hydroxyphenylacetaldehyde + NADP+ + H2O <=> Homovanillate + NADPH + H+ (R04889, EC 1.2.1.5). Catalysed by aldehyde dehydrogenase (NAD(P)+): Aldh-III.
  gamma-L-Glutamyl-L-cysteine <=> 5-Oxoproline + L-Cysteine (R02743, EC 4.3.2.9). Catalysed by gamma-glutamylcyclotransferase: 108769292.
  5-Oxoproline <=> L-Glutamate. ATP + 5-Oxoproline + 2 H2O <=> ADP + Orthophosphate + L-Glutamate (R00251, EC 3.5.2.9). Catalysed by 5-oxoprolinase (ATP-hydrolysing): 108760520.
  Propanoate <=> Propanoyl-CoA. ATP + Propanoate + CoA <=> AMP + Diphosphate + Propanoyl-CoA (R00925, EC 6.2.1.1, 6.2.1.17). Catalysed by acetyl-CoA synthetase: AcCoAS; propionyl-CoA synthetase: 108771030.
  D-Tagatose 6-phosphate <=> D-Tagatose 1,6-bisphosphate. D-Tagatose 6-phosphate + ATP <=> D-Tagatose 1,6-bisphosphate + ADP (R03236, EC 2.7.1.11). Catalysed by 6-phosphofructokinase 1: Pfk.
  D-Tagatose 6-phosphate <=> D-Tagatose 1,6-bisphosphate. CTP + D-Tagatose 6-phosphate <=> CDP + D-Tagatose 1,6-bisphosphate (R03237, EC 2.7.1.11). Catalysed by 6-phosphofructokinase 1: Pfk.
  D-Tagatose 6-phosphate <=> D-Tagatose 1,6-bisphosphate. UTP + D-Tagatose 6-phosphate <=> UDP + D-Tagatose 1,6-bisphosphate (R03238, EC 2.7.1.11). Catalysed by 6-phosphofructokinase 1: Pfk.
  D-Tagatose 6-phosphate <=> D-Tagatose 1,6-bisphosphate. ITP + D-Tagatose 6-phosphate <=> IDP + D-Tagatose 1,6-bisphosphate (R03239, EC 2.7.1.11). Catalysed by 6-phosphofructokinase 1: Pfk.
  D-myo-Inositol 1,4,5-trisphosphate <=> 1D-myo-Inositol 1,4-bisphosphate. D-myo-Inositol 1,4,5-trisphosphate + H2O <=> 1D-myo-Inositol 1,4-bisphosphate + Orthophosphate (R03394, EC 3.1.3.56). Catalysed by inositol polyphosphate 5-phosphatase INPP5J/K: 108760314.
  D-myo-Inositol 1,4,5-trisphosphate <=> 1D-myo-Inositol 1,3,4,5-tetrakisphosphate. 1D-myo-Inositol 1,3,4,5-tetrakisphosphate + H2O <=> D-myo-Inositol 1,4,5-trisphosphate + Orthophosphate (R03434, EC 3.1.3.62). Catalysed by multiple inositol-polyphosphate phosphatase / 2,3-bisphosphoglycerate 3-phosphatase: 108767171.
  1D-myo-Inositol 1,3,4,5-tetrakisphosphate <=> 1D-myo-Inositol 1,3,4-trisphosphate. ATP + 1D-myo-Inositol 1,3,4-trisphosphate <=> ADP + 1D-myo-Inositol 1,3,4,5-tetrakisphosphate (R03428, EC 2.7.1.159). Catalysed by inositol-1,3,4-trisphosphate 5/6-kinase / inositol-tetrakisphosphate 1-kinase: 108765242.
  D-myo-Inositol 1,4,5-trisphosphate <=> 1D-myo-Inositol 1,4,5,6-tetrakisphosphate. ATP + D-myo-Inositol 1,4,5-trisphosphate <=> ADP + 1D-myo-Inositol 1,4,5,6-tetrakisphosphate (R05800, EC 2.7.1.151). Catalysed by inositol-polyphosphate multikinase: Ipk2.
  1D-myo-Inositol 1,4,5,6-tetrakisphosphate <=> 1D-myo-Inositol 1,3,4,5,6-pentakisphosphate. ATP + 1D-myo-Inositol 1,4,5,6-tetrakisphosphate <=> ADP + 1D-myo-Inositol 1,3,4,5,6-pentakisphosphate (R05801, EC 2.7.1.151). Catalysed by inositol-polyphosphate multikinase: Ipk2.
  4-Aminobutyraldehyde <=> 4-Aminobutanoate. 4-Aminobutyraldehyde + NADP+ + H2O <=> 4-Aminobutanoate + NADPH + H+ (R01986, EC 1.2.1.3). Catalysed by aldehyde dehydrogenase family 7 member A1: Aldh7A1.
  4-Aminobutyraldehyde <=> 4-Aminobutanoate. 4-Aminobutyraldehyde + NAD+ + H2O <=> 4-Aminobutanoate + NADH + H+ (R02549, EC 1.2.1.3). Catalysed by aldehyde dehydrogenase family 7 member A1: Aldh7A1.
  Spermidine <=> Spermine. S-Adenosylmethioninamine + Spermidine <=> 5'-Methylthioadenosine + Spermine (R02869, EC 2.5.1.22). Catalysed by spermine synthase: Sms (108762079).
  3-Methoxy-4-hydroxyphenylglycolaldehyde <=> 3-Methoxy-4-hydroxymandelate. 3-Methoxy-4-hydroxyphenylglycolaldehyde + NAD+ + H2O <=> 3-Methoxy-4-hydroxymandelate + NADH + H+ (R04891, EC 1.2.1.5). Catalysed by aldehyde dehydrogenase (NAD(P)+): Aldh-III.
  3-Methoxy-4-hydroxyphenylglycolaldehyde <=> 3-Methoxy-4-hydroxymandelate. 3-Methoxy-4-hydroxyphenylglycolaldehyde + NADP+ + H2O <=> 3-Methoxy-4-hydroxymandelate + NADPH + H+ (R04892, EC 1.2.1.5). Catalysed by aldehyde dehydrogenase (NAD(P)+): Aldh-III.
  3,4-Dihydroxymandelaldehyde <=> 3,4-Dihydroxyphenylethyleneglycol. 3,4-Dihydroxyphenylethyleneglycol + NAD+ <=> 3,4-Dihydroxymandelaldehyde + NADH + H+ (R04880, EC 1.1.1.1). Catalysed by S-(hydroxymethyl)glutathione dehydrogenase / alcohol dehydrogenase: Fdh.
  3,4-Dihydroxymandelaldehyde <=> 3,4-Dihydroxymandelate. 3,4-Dihydroxymandelaldehyde + NAD+ + H2O <=> 3,4-Dihydroxymandelate + NADH + H+ (R04882, EC 1.2.1.5). Catalysed by aldehyde dehydrogenase (NAD(P)+): Aldh-III.
  3,4-Dihydroxymandelaldehyde <=> 3,4-Dihydroxymandelate. 3,4-Dihydroxymandelaldehyde + NADP+ + H2O <=> 3,4-Dihydroxymandelate + NADPH + H+ (R04883, EC 1.2.1.5). Catalysed by aldehyde dehydrogenase (NAD(P)+): Aldh-III.
  3'-Phosphoadenylyl sulfate <=> Adenylyl sulfate. 3'-Phosphoadenylyl sulfate + H2O <=> Adenylyl sulfate + Orthophosphate (R00508, EC 3.1.3.7). Catalysed by 3'(2'), 5'-bisphosphate nucleotidase: 108767443; Golgi-resident PAP phosphatase: 108768286.
  D-Galactose <=> Galactitol. D-Galactose + NADH + H+ <=> Galactitol + NAD+ (R01093, EC 1.1.1.21). Catalysed by aldehyde reductase: 108763706.
  D-Galactose <=> Galactitol. D-Galactose + NADPH + H+ <=> Galactitol + NADP+ (R01095, EC 1.1.1.21). Catalysed by aldehyde reductase: 108763706.
  Lactose <=> alpha-D-Glucose + D-Galactose. Lactose + H2O <=> alpha-D-Glucose + D-Galactose (R01678, EC 3.2.1.23). Catalysed by beta-galactosidase: 108767583.
  1-Alkyl-2-acylglycerol <=> 1-Alkyl-2-acylglycerophosphoethanolamine. CDP-ethanolamine + 1-Alkyl-2-acylglycerol <=> CMP + 1-Alkyl-2-acylglycerophosphoethanolamine (R06364, EC 2.7.8.1). Catalysed by ethanolaminephosphotransferase: 108762069; choline/ethanolamine phosphotransferase: bbc.
  sn-Glycerol 3-phosphate <=> Glycerone phosphate. sn-Glycerol 3-phosphate + NAD+ <=> Glycerone phosphate + NADH + H+ (R00842, EC 1.1.1.8). Catalysed by glycerol-3-phosphate dehydrogenase (NAD+): Gpdh1 (108767775), 108767776.
  sn-Glycerol 3-phosphate <=> Glycerone phosphate. sn-Glycerol 3-phosphate + FAD <=> Glycerone phosphate + FADH2 (R00848, EC 1.1.5.3). Catalysed by glycerol-3-phosphate dehydrogenase: Gpo1 (108762910).
  Acylglycerone phosphate <=> O-Alkylglycerone phosphate. Acylglycerone phosphate + Long-chain alcohol <=> O-Alkylglycerone phosphate + Long-chain acid anion (R04311, EC 2.5.1.26). Catalysed by alkyldihydroxyacetonephosphate synthase: Agps (108765419).
  1-Alkyl-2-acetyl-sn-glycerol <=> 2-Acetyl-1-alkyl-sn-glycero-3-phosphocholine. CDP-choline + 1-Alkyl-2-acetyl-sn-glycerol <=> CMP + 2-Acetyl-1-alkyl-sn-glycero-3-phosphocholine (R04321, EC 2.7.8.2). Catalysed by choline/ethanolamine phosphotransferase: bbc.
  2-Acetyl-1-alkyl-sn-glycero-3-phosphocholine <=> 1-Organyl-2-lyso-sn-glycero-3-phosphocholine. Acetyl-CoA + 1-Organyl-2-lyso-sn-glycero-3-phosphocholine <=> CoA + 2-Acetyl-1-alkyl-sn-glycero-3-phosphocholine (R03437, EC 2.3.1.67). Catalysed by lysophosphatidylcholine acyltransferase / lyso-PAF acetyltransferase: LPCAT (108765472).
  1-Organyl-2-lyso-sn-glycero-3-phosphocholine <=> 1-Radyl-2-acyl-sn-glycero-3-phosphocholine. Acyl-CoA + 1-Organyl-2-lyso-sn-glycero-3-phosphocholine <=> CoA + 1-Radyl-2-acyl-sn-glycero-3-phosphocholine (R03438, EC 2.3.1.23). Catalysed by lysophosphatidylcholine acyltransferase / lyso-PAF acetyltransferase: LPCAT.
  1-Organyl-2-lyso-sn-glycero-3-phosphocholine <=> 1-Radyl-2-acyl-sn-glycero-3-phosphocholine. 1-Radyl-2-acyl-sn-glycero-3-phosphocholine + H2O <=> 1-Organyl-2-lyso-sn-glycero-3-phosphocholine + Carboxylate (R07387, EC 3.1.1.4). Catalysed by phospholipase B1, membrane-associated: 108759035; calcium-independent phospholipase A2: iPLA2-VIA.
  2-Acetyl-1-alkyl-sn-glycero-3-phosphocholine <=> 1-Organyl-2-lyso-sn-glycero-3-phosphocholine. 2-Acetyl-1-alkyl-sn-glycero-3-phosphocholine + H2O <=> 1-Organyl-2-lyso-sn-glycero-3-phosphocholine + Acetate (R04452, EC 3.1.1.47). Catalysed by platelet-activating factor acetylhydrolase IB subunit alpha: Lis-1 (108763065).
  N-Acetyl-D-glucosamine 6-phosphate <=> D-Glucosamine 6-phosphate. N-Acetyl-D-glucosamine 6-phosphate + H2O <=> D-Glucosamine 6-phosphate + Acetate (R02059, EC 3.5.1.25). Catalysed by N-acetylglucosamine-6-phosphate deacetylase: 108758620.
  3-(Methylthio)propanoate <=> 1,2-Dihydroxy-5-(methylthio)pent-1-en-3-one. 1,2-Dihydroxy-5-(methylthio)pent-1-en-3-one + Oxygen <=> 3-(Methylthio)propanoate + Formate + CO (R07363, EC 1.13.11.53). Catalysed by 1,2-dihydroxy-3-keto-5-methylthiopentene dioxygenase: Adi1.
  Phytic acid <=> 1-Diphosinositol pentakisphosphate. ATP + Phytic acid <=> ADP + 1-Diphosinositol pentakisphosphate (R05799, EC 2.7.4.24). Catalysed by inositol-hexakisphosphate/diphosphoinositol-pentakisphosphate 1-kinase: l(1)G0196 (108765931).
  5-PP-InsP5 <=> 1D-myo-Inositol 1,5-bis(diphosphate) 2,3,4,6-tetrakisphosphate. ATP + 5-PP-InsP5 <=> ADP + 1D-myo-Inositol 1,5-bis(diphosphate) 2,3,4,6-tetrakisphosphate (R08964, EC 2.7.4.24). Catalysed by inositol-hexakisphosphate/diphosphoinositol-pentakisphosphate 1-kinase: l(1)G0196.
  1-Acylglycerol <=> 1-Acyl-sn-glycerol 3-phosphate. ATP + 1-Acylglycerol <=> ADP + 1-Acyl-sn-glycerol 3-phosphate (R02757, EC 2.7.1.94). Catalysed by acylglycerol kinase: Mulk (108759047).
  1-Acylglycerol <=> 1,2-Diacyl-sn-glycerol. Acyl-CoA + 1-Acylglycerol <=> CoA + 1,2-Diacyl-sn-glycerol (R03755, EC 2.3.1.22). Catalysed by 2-acylglycerol O-acyltransferase 2: 108768458.
  1-Acylglycerol <=> 1,2-Diacyl-sn-glycerol. 2,3-Dehydroacyl-CoA + 1-Acylglycerol <=> CoA + 1,2-Diacyl-sn-glycerol (R03756, EC 2.3.1.22). Catalysed by 2-acylglycerol O-acyltransferase 2: 108768458.
  Globotriaosylceramide <=> Globoside. H2O + Globoside <=> N-Acetyl-D-galactosamine + Globotriaosylceramide (R05963, EC 3.2.1.52). Catalysed by hexosaminidase: Hexo1.
  GM2 <=> GM1. GM1 + H2O <=> GM2 + D-Galactose (R06010, EC 3.2.1.23). Catalysed by beta-galactosidase: 108767583.
  GM3 <=> GM2. GM2 + H2O <=> GM3 + N-Acetyl-D-galactosamine (R06004, EC 3.2.1.52). Catalysed by hexosaminidase: Hexo1.
  Phosphatidylethanolamine <=> Phosphatidate. Phosphatidylethanolamine + H2O <=> Ethanolamine + Phosphatidate (R02051, EC 3.1.4.4). Catalysed by phospholipase D1/2: Pld; phospholipase D3/4: 108768030.
  CDP-diacylglycerol <=> Phosphatidylglycerophosphate. CDP-diacylglycerol + sn-Glycerol 3-phosphate <=> CMP + Phosphatidylglycerophosphate (R01801, EC 2.7.8.5). Catalysed by CDP-diacylglycerol---glycerol-3-phosphate 3-phosphatidyltransferase: PGS1 (108763635).
  CDP-diacylglycerol + Phosphatidylglycerol <=> Cardiolipin. Phosphatidylglycerol + CDP-diacylglycerol <=> Cardiolipin + CMP (R02030, EC 2.7.8.41). Catalysed by cardiolipin synthase (CMP-forming): CLS (108769675).
  D-Glucose 6-phosphate <=> D-Fructose 6-phosphate (R00771, EC 5.3.1.9). Catalysed by glucose-6-phosphate isomerase: Pgi.
  D-Glucose 6-phosphate <=> 1D-myo-Inositol 3-phosphate (R07324, EC 5.5.1.4). Catalysed by myo-inositol-1-phosphate synthase: Inos (108768550).
  Lactosylceramide <=> Glucosylceramide. Lactosylceramide + H2O <=> Glucosylceramide + D-Galactose (R03355, EC 3.2.1.23). Catalysed by beta-galactosidase: 108767583.
  Lactosylceramide sulfate <=> Gangliotriaosylceramide-II3 sulfate. Gangliotriaosylceramide-II3 sulfate + H2O <=> Lactosylceramide sulfate + N-Acetyl-D-galactosamine (R12963, EC 3.2.1.52). Catalysed by hexosaminidase: Hexo1.
  Cys-Gly <=> Glycine + L-Cysteine. Cys-Gly + H2O <=> L-Cysteine + Glycine (R00899, EC 3.4.11.1, 3.4.11.2). Catalysed by leucyl aminopeptidase: 108767066; aminopeptidase N: 108759280, 108762971; cytosol aminopeptidase: 108758408.
  (5-L-Glutamyl)-L-amino acid <=> 5-Oxoproline. (5-L-Glutamyl)-L-amino acid <=> 5-Oxoproline + L-Amino acid (R03749, EC 4.3.2.9). Catalysed by gamma-glutamylcyclotransferase: 108769292.
  R-S-Cysteinylglycine <=> S-Substituted L-cysteine. R-S-Cysteinylglycine + H2O <=> S-Substituted L-cysteine + Glycine (R04951, EC 3.4.11.1, 3.4.11.2). Catalysed by leucyl aminopeptidase: 108767066; aminopeptidase N: 108759280, 108762971; cytosol aminopeptidase: 108758408.
  Glutathione <=> 5-Oxoproline + Cys-Gly. Glutathione <=> Cys-Gly + 5-Oxoproline (R11861, EC 4.3.2.7). Catalysed by glutathione-specific gamma-glutamylcyclotransferase: 108768803.
  Glutathione disulfide <=> Glutathione. Insulin + 2 Glutathione <=> Reduced insulin + Glutathione disulfide (R02824, EC 1.8.4.2). Catalysed by protein-disulfide reductase (glutathione): 108767085.
  Glutathione disulfide <=> Glutathione. Protein dithiol + Glutathione disulfide <=> Protein disulfide + 2 Glutathione (R03915, EC 1.8.4.2). Catalysed by protein-disulfide reductase (glutathione): 108767085.
  Glutathione disulfide <=> Glutathione. 2 Glutathione + ROOH <=> Glutathione disulfide + H2O + ROH (R12578, EC 1.11.1.27). Catalysed by peroxiredoxin 6: Prx6a.
  Lc4Cer <=> IV2Fuc-Lc4Cer. GDP-L-fucose + Lc4Cer <=> GDP + IV2Fuc-Lc4Cer (R06156, EC 2.4.1.69). Catalysed by galactoside 2-L-fucosyltransferase 1/2: 108759561.
  (Gal)3 (Glc)1 (GlcNAc)1 (Cer)1 <=> Type IB glycolipid. GDP-L-fucose + G00038 <=> GDP + Type IB glycolipid (R06170, EC 2.4.1.69). Catalysed by galactoside 2-L-fucosyltransferase 1/2: 108759561.
  IV3Gala-nLc4-Cer <=> Type II B antigen. GDP-L-fucose + IV3Gala-nLc4-Cer <=> GDP + Type II B antigen (R06027, EC 2.4.1.-). Catalysed by galactoside 2-L-fucosyltransferase 1/2: 108759561.
  Paragloboside <=> IV2Fuc-nLc4Cer. GDP-L-fucose + Paragloboside <=> GDP + IV2Fuc-nLc4Cer (R06024, EC 2.4.1.69). Catalysed by galactoside 2-L-fucosyltransferase 1/2: 108759561.
  Dolichyl diphosphate <=> Dolichyl phosphate. Dolichyl diphosphate + H2O <=> Dolichyl phosphate + Orthophosphate (R01004, EC 3.6.1.43). Catalysed by dolichyldiphosphatase: 108766202.
  Peptide <=> L-Proline. Peptide + H2O <=> L-Proline + Peptide (R00135, EC 3.4.11.5). Catalysed by cytosol aminopeptidase: 108758408.
  Pyridoxal <=> Pyridoxal phosphate. Pyridoxal phosphate + H2O <=> Pyridoxal + Orthophosphate (R00173, EC 3.1.3.74). Catalysed by pyridoxal phosphate phosphatase PHOSPHO2: 108759215.
  L-Asparagine <=> L-Aspartate. ATP + L-Aspartate + L-Glutamine + H2O <=> AMP + Diphosphate + L-Asparagine + L-Glutamate (R00578, EC 6.3.5.4). Catalysed by asparagine synthase (glutamine-hydrolysing): AsnS (108767827).
  IDP <=> IMP. IDP + H2O <=> IMP + Orthophosphate (R00961, EC 3.6.1.6). Catalysed by ectonucleoside triphosphate diphosphohydrolase 5/6: 108766175; soluble calcium-activated nucleotidase 1: 108770551.
  ITP <=> IMP. ITP + H2O <=> IMP + Diphosphate (R00720, EC 3.6.1.66). Catalysed by XTP/dITP diphosphohydrolase: 108758500.
  Ethanol <=> Acetaldehyde. Ethanol + NADP+ <=> Acetaldehyde + NADPH + H+ (R00746, EC 1.1.1.2). Catalysed by alcohol dehydrogenase (NADP+): 108765411.
  Ethanol <=> Acetaldehyde. Ethanol + NAD+ <=> Acetaldehyde + NADH + H+ (R00754, EC 1.1.1.1). Catalysed by S-(hydroxymethyl)glutathione dehydrogenase / alcohol dehydrogenase: Fdh.
  D-Sorbitol <=> D-Fructose. D-Sorbitol + NAD+ <=> D-Fructose + NADH + H+ (R00875, EC 1.1.1.14). Catalysed by L-iditol 2-dehydrogenase: 108762975.
  P1,P4-Bis(5'-uridyl) tetraphosphate <=> UTP. P1,P4-Bis(5'-uridyl) tetraphosphate + H2O <=> UTP + UMP (R00969, EC 3.6.1.17). Catalysed by bis(5'-nucleosidyl)-tetraphosphatase: Apf.
  Dolichyl phosphate D-mannose <=> GDP-mannose + Dolichyl phosphate. GDP-mannose + Dolichyl phosphate <=> GDP + Dolichyl phosphate D-mannose (R01009, EC 2.4.1.83). Catalysed by dolichol-phosphate mannosyltransferase subunit 3: Dpm3 (108760918).
  D-Ribose <=> D-Ribose 5-phosphate. ATP + D-Ribose <=> ADP + D-Ribose 5-phosphate (R01051, EC 2.7.1.15). Catalysed by ribokinase: 108763025.
  ADP-ribose <=> D-Ribose 5-phosphate. ADP-ribose + H2O <=> AMP + D-Ribose 5-phosphate (R01054, EC 3.6.1.13). Catalysed by ADP-ribose diphosphatase: 108763900.
  Histamine <=> L-Histidine. L-Histidine <=> Histamine + CO2 (R01167, EC 4.1.1.22). Catalysed by histidine decarboxylase: Hdc (108760769).
  P1,P4-Bis(5'-guanosyl) tetraphosphate <=> GTP. P1,P4-Bis(5'-guanosyl) tetraphosphate + H2O <=> GTP + GMP (R01232, EC 3.6.1.17). Catalysed by bis(5'-nucleosidyl)-tetraphosphatase: Apf.
  2-Oxosuccinamate <=> Oxaloacetate. 2-Oxosuccinamate + H2O <=> Oxaloacetate + Ammonia (R00348, EC 3.5.1.3). Catalysed by omega-amidase: 108769530.
  Acyl-[acyl-carrier protein] <=> trans-2,3-Dehydroacyl-[acyl-carrier protein]. Acyl-[acyl-carrier protein] + NADP+ <=> trans-2,3-Dehydroacyl-[acyl-carrier protein] + NADPH + H+ (R01404, EC 1.3.1.-). Catalysed by fatty acid synthase, animal type: 108759248, 108759835, 108761569, 108765847; mitochondrial enoyl-[acyl-carrier protein] reductase / trans-2-enoyl-CoA reductase: 108765569.
  D-Xylose <=> D-Xylonolactone. D-Xylose + NADP+ <=> D-Xylonolactone + NADPH + H+ (R01430, EC 1.1.1.179). Catalysed by dihydrodiol dehydrogenase / D-xylose 1-dehydrogenase (NADP): 108767343.
  D-Xylose <=> Xylitol. Xylitol + NADP+ <=> D-Xylose + NADPH + H+ (R01431, EC 1.1.1.21). Catalysed by aldehyde reductase: 108763706.
  Cob(I)alamin <=> Cobamide coenzyme. ATP + Cob(I)alamin <=> Triphosphate + Cobamide coenzyme (R01492, EC 2.5.1.17). Catalysed by cob(I)alamin adenosyltransferase: 108760000.
  Deoxycytidine <=> dCMP. dCMP + H2O <=> Deoxycytidine + Orthophosphate (R01664, EC 3.1.3.5, 3.1.3.89). Catalysed by 5'-nucleotidase: 108770596; 5'-deoxynucleotidase: 108768894; 5'-nucleotidase: 108765567.
  (R)-S-Lactoylglutathione <=> (R)-Lactate. (R)-S-Lactoylglutathione + H2O <=> Glutathione + (R)-Lactate (R01736, EC 3.1.2.6). Catalysed by hydroxyacylglutathione hydrolase: 108770677.
  D-Sorbitol <=> alpha-D-Glucose. D-Sorbitol + NADP+ <=> alpha-D-Glucose + NADPH + H+ (R01787, EC 1.1.1.21). Catalysed by aldehyde reductase: 108763706.
  Imidazole-4-acetaldehyde <=> Imidazole-4-acetate. Imidazole-4-acetaldehyde + NAD+ + H2O <=> Imidazole-4-acetate + NADH + H+ (R04065, EC 1.2.1.3). Catalysed by aldehyde dehydrogenase family 7 member A1: Aldh7A1.
  Methylimidazole acetaldehyde <=> Methylimidazoleacetic acid. Methylimidazole acetaldehyde + NAD+ + H2O <=> Methylimidazoleacetic acid + NADH + H+ (R04996, EC 1.2.1.5). Catalysed by aldehyde dehydrogenase (NAD(P)+): Aldh-III.
  5alpha-Pregnane-3,20-dione <=> Progesterone. 5alpha-Pregnane-3,20-dione + NADP+ <=> Progesterone + NADPH + H+ (R02208, EC 1.3.1.22). Catalysed by 3-oxo-5-alpha-steroid 4-dehydrogenase 3 / polyprenol reductase: 108761136.
  Arachidonate <=> Phosphatidylcholine. Phosphatidylcholine + H2O <=> 1-Acyl-sn-glycero-3-phosphocholine + Arachidonate (R01317, EC 3.1.1.4). Catalysed by phospholipase B1, membrane-associated: 108759035; calcium-independent phospholipase A2: iPLA2-VIA.
  Nicotinamide-beta-riboside <=> Nicotinamide. Nicotinamide-beta-riboside + Orthophosphate <=> Nicotinamide + alpha-D-Ribose 1-phosphate (R02294, EC 2.4.2.1). Catalysed by purine-nucleoside phosphorylase: 108769915.
  Nicotinamide-beta-riboside <=> Nicotinamide D-ribonucleotide. Nicotinamide D-ribonucleotide + H2O <=> Nicotinamide-beta-riboside + Orthophosphate (R02323, EC 3.1.3.5). Catalysed by 5'-nucleotidase: 108770596; 5'-nucleotidase: 108765567.
  Nicotinamide-beta-riboside <=> Nicotinamide D-ribonucleotide. ATP + Nicotinamide-beta-riboside <=> ADP + Nicotinamide D-ribonucleotide (R02324, EC 2.7.1.22). Catalysed by nicotinamide/nicotinate riboside kinase: Nrk1.
  Bilirubin <=> Bilirubin beta-diglucuronide. 2 UDP-glucuronate + Bilirubin <=> 2 UDP + Bilirubin beta-diglucuronide (R02389, EC 2.4.1.17). Catalysed by glucuronosyltransferase: 108760513.
  Cysteamine <=> Hypotaurine. Cysteamine + Oxygen <=> Hypotaurine (R02467, EC 1.13.11.19). Catalysed by cysteamine dioxygenase: 108761429.
  Deoxycytidine <=> Deoxyuridine. Deoxycytidine + H2O <=> Deoxyuridine + Ammonia (R02485, EC 3.5.4.5). Catalysed by cytidine deaminase: 108763406.
  Deoxyuridine <=> dUMP. dUMP + H2O <=> Deoxyuridine + Orthophosphate (R02102, EC 3.1.3.5, 3.1.3.89). Catalysed by 5'-nucleotidase: 108770596; 5'-deoxynucleotidase: 108768894; 5'-nucleotidase: 108765567.
  Deoxyuridine <=> Uracil. Deoxyuridine + Orthophosphate <=> Uracil + 2-Deoxy-D-ribose 1-phosphate (R02484, EC 2.4.2.3, 2.4.2.1). Catalysed by uridine phosphorylase: 108764334; purine-nucleoside phosphorylase: 108769915.
  (R)-S-Lactoylglutathione <=> Methylglyoxal. (R)-S-Lactoylglutathione <=> Glutathione + Methylglyoxal (R02530, EC 4.4.1.5). Catalysed by lactoylglutathione lyase: Glo1 (108763803).
  Prostaglandin E2 <=> Prostaglandin H2. Prostaglandin H2 <=> Prostaglandin E2 (R02265, EC 5.3.99.3). Catalysed by microsomal prostaglandin-E synthase 2: Su(P) (108763184); cytosolic prostaglandin-E synthase: p23 (108768783).
  N-Trimethyl-2-aminoethylphosphonate <=> CMP-N-trimethyl-2-aminoethylphosphonate. CTP + N-Trimethyl-2-aminoethylphosphonate <=> Diphosphate + CMP-N-trimethyl-2-aminoethylphosphonate (R02590, EC 2.7.7.15). Catalysed by choline-phosphate cytidylyltransferase: 108764422.
